One subsystem of SRR9222246.asm1 (Gibbons-Lab/2021_microbiome_course_data), a genome-scale metabolic model of an organism or community that the file does not name: 23 reactions and 26 genes.
The model file names no subsystems; reactions are grouped by the subsystem or pathway that their identifiers have in BiGG, VMH, KEGG or MetaCyc, so a group may be only a fragment of its pathway.

1. 3-deoxy-D-arabino-heptulosonate 7-phosphate synthetase, EC 2.5.1.54
   D-Erythrose 4-phosphate + H2O + Phosphoenolpyruvate → 2-Dehydro-3-deoxy-D-arabino-heptonate 7-phosphate + Phosphate  (cytosol)
   Genes: k141_23_18 or k141_23_19

2. 3-dehydroquinate synthase, EC 4.2.3.4
   2-Dehydro-3-deoxy-D-arabino-heptonate 7-phosphate → 3-Dehydroquinate + Phosphate  (cytosol)
   Genes: k141_20_42 or k141_20_48

3. 3-dehydroquinate dehydratase, irreversible, EC 4.2.1.10
   3-Dehydroquinate → 3-Dehydroshikimate + H2O  (cytosol)
   Genes: k141_20_40 or k141_20_42 or k141_20_6

4. Shikimate dehydrogenase, EC 1.1.1.25, 1.1.1.282
   3-Dehydroshikimate + H+ + NADPH ⇌ NADP+ + Shikimate  (cytosol)
   Genes: k141_20_41 or k141_20_42

5. Shikimate kinase, EC 2.7.1.71
   ATP + Shikimate → ADP + H+ + Shikimate 5-phosphate  (cytosol)
   Genes: k141_20_42 or k141_20_48

6. 3-phosphoshikimate 1-carboxyvinyltransferase, EC 2.5.1.19
   Phosphoenolpyruvate + Shikimate 5-phosphate ⇌ 5-O-(1-Carboxyvinyl)-3-phosphoshikimate + Phosphate  (cytosol)
   Genes: k141_20_42 or k141_20_47

7. Chorismate synthase, EC 4.2.3.5
   5-O-(1-Carboxyvinyl)-3-phosphoshikimate → Chorismate + Phosphate  (cytosol)
   Genes: k141_20_43

8. Anthranilate synthase, EC 4.1.3.27
   Chorismate + L-Glutamine → Anthranilate + L-Glutamate + H+ + Pyruvate  (cytosol)
   Genes: k141_50_31 or k141_50_32 or k141_50_33 or (k141_50_31 and k141_50_33) or (k141_50_32 and k141_50_33)

9. Anthranilate phosphoribosyltransferase, EC 2.4.2.18
   Anthranilate + 5-Phospho-alpha-D-ribose 1-diphosphate → Diphosphate + N-(5-Phospho-D-ribosyl)anthranilate  (cytosol)
   Genes: k141_50_31 or k141_50_33

10. Phosphoribosylanthranilate isomerase (irreversible), EC 5.3.1.24
   N-(5-Phospho-D-ribosyl)anthranilate → 1-(2-Carboxyphenylamino)-1-deoxy-D-ribulose 5-phosphate  (cytosol)
   Genes: k141_171_13 or k141_50_29

11. Indole-3-glycerol-phosphate synthase, EC 4.1.1.48
   1-(2-Carboxyphenylamino)-1-deoxy-D-ribulose 5-phosphate + H+ → C'-(3-Indolyl)-glycerol 3-phosphate + CO2 + H2O  (cytosol)
   Genes: k141_50_29 or k141_50_30 or k141_50_32

12. Tryptophan synthase (indoleglycerol phosphate), EC 4.2.1.20
   C'-(3-Indolyl)-glycerol 3-phosphate + L-Serine → Glyceraldehyde 3-phosphate + H2O + L-Tryptophan  (cytosol)
   Genes: k141_50_27 or k141_50_28 or (k141_50_27 and k141_50_28)

13. Tryptophan synthase (indoleglycerol phosphate), EC 4.1.2.8, 4.2.1.20
   C'-(3-Indolyl)-glycerol 3-phosphate → Glyceraldehyde 3-phosphate + Indole  (cytosol)
   Genes: k141_50_27 or k141_50_28 or (k141_50_27 and k141_50_28)

14. Tryptophan synthase (indole), EC 4.2.1.122, 4.2.1.20
   Indole + L-Serine → H2O + L-Tryptophan  (cytosol)
   Genes: k141_50_28 or (k141_50_27 and k141_50_28)

15. Phenylalanine transaminase, EC 2.6.1.1, 2.6.1.5, 2.6.1.57, 2.6.1.9
   2-Oxoglutarate + L-Phenylalanine ⇌ L-Glutamate + Phenylpyruvate  (cytosol)
   Genes: k141_139_133 or k141_170_31 or k141_171_14 or k141_171_19 or k141_18_57 or k141_35_44

16. Tyrosine transaminase, EC 2.6.1.1, 2.6.1.5, 2.6.1.57, 2.6.1.9
   2-Oxoglutarate + L-Tyrosine ⇌ 3-(4-Hydroxyphenyl)pyruvate + L-Glutamate  (cytosol)
   Genes: k141_139_133 or k141_170_31 or k141_171_14 or k141_171_19 or k141_18_57 or k141_35_44

17. Tyrosine transaminase  irreversible, EC 2.6.1.1, 2.6.1.5, 2.6.1.57, 2.6.1.9
   3-(4-Hydroxyphenyl)pyruvate + L-Glutamate → 2-Oxoglutarate + L-Tyrosine  (cytosol)
   Genes: k141_139_133 or k141_171_19 or k141_18_57

18. Chorismate mutase, EC 5.4.99.5
   Chorismate → Prephenate  (cytosol)
   Genes: k141_20_49 or k141_84_10

19. Prephenate dehydrogenase, EC 1.3.1.12
   NAD+ + Prephenate → 3-(4-Hydroxyphenyl)pyruvate + CO2 + NADH  (cytosol)
   Genes: k141_20_44 or k141_20_47

20. Prephenate dehydrogenase  NADP, EC 1.3.1.13
   NADP+ + Prephenate → 3-(4-Hydroxyphenyl)pyruvate + CO2 + NADPH  (cytosol)
   Genes: k141_20_44

21. Prephenate dehydratase, EC 4.2.1.51, 4.2.1.91
   H+ + Prephenate → CO2 + H2O + Phenylpyruvate  (cytosol)
   Genes: k141_20_49 or k141_84_10

22. Quinate dehydrogenase, EC 1.1.1.24, 1.1.1.282
   NAD+ + Quinate → 3-Dehydroquinate + H+ + NADH  (cytosol)
   Genes: k141_20_41

23. Quinate dehydrogenase (NADP)
   NADP+ + Quinate → 3-Dehydroquinate + H+ + NADPH  (cytosol)
   Genes: k141_20_41

Genes: k141_50_31, k141_50_33, k141_50_32, k141_20_49, k141_84_10, k141_20_43, k141_23_18, k141_23_19, k141_20_42, k141_20_48, k141_20_40, k141_20_6, k141_50_29, k141_50_30, k141_139_133, k141_170_31, k141_171_14, k141_171_19, k141_18_57, k141_35_44, k141_20_44, k141_20_47, k141_171_13, k141_20_41, k141_50_27, k141_50_28

Subsystem: Tyrosine, Tryptophan, and Phenylalanine Metabolism